De Novo Triacylglycerol Biosynthesis TG(i-24:0/i-16:0/10:0) (SMP0043089, PW043993)

Organism: Homo sapiens
Category: Metabolic

Summary:
A triglyceride (TG, triacylglycerol, TAG, or triacylglyceride) is an ester derived from glycerol and three fatty acids. Triglycerides are the main constituents of body fat in humans and other animals, as well as vegetable fat. They are also present in the blood to enable the bidirectional transference of adipose fat and blood glucose from the liver, and are a major component of human skin oils. (Wikipedia) De novo biosynthesis of triglycerides is also known as the phosphatidic acid pathway, and it is mainly associated with the liver and adipose tissue. All membrane-localized enzymes are coloured dark green in the image. First, dihydroxyacetone phosphate (or glycerone phosphate) from glycolysis is used by the cytosolic enzyme glycerol-3-phosphate dehydrogenase [NAD(+)] to synthesize sn-glycerol 3-phosphate. Second, the mitochondrial outer membrane enzyme glycerol-3-phosphate acyltransferase esterifies an acyl-group to the sn-1 position of sn-glycerol 3-phosphate to form 1-acyl-sn-glycerol 3-phosphate (lysophosphatidic acid or LPA). The next three steps are localized to the endoplasmic reticulum membrane. The enzyme 1-acyl-sn-glycerol-3-phosphate acyltransferase converts LPA into phosphatidic acid (1,2-diacyl-sn-glycerol 3-phosphate) by esterifying an acyl-group to the sn-2 position of the glycerol backbone. Next, magnesium-dependent phosphatidate phosphatase catalyzes the conversion of phosphatidic acid into diacylglycerol. Last, the enzyme diacylglycerol O-acyltransferase synthesizes triacylglycerol from diacylglycerol and a fatty acyl-CoA.

Reactions:
1. NADH + Dihydroxyacetone phosphate + Hydrogen Ion => NAD + Glycerol 3-phosphate; catalysed by Glycerol-3-phosphate dehydrogenase [NAD(+)], cytoplasmic (GPD1)
2. Isotetracosanoyl-CoA + Glycerol 3-phosphate => Coenzyme A + LPA(i-24:0/0:0); catalysed by Glycerol-3-phosphate acyltransferase 1, mitochondrial (GPAM)
3. Isohexadecanoyl-CoA + LPA(i-24:0/0:0) => Coenzyme A + PA(i-24:0/i-16:0); catalysed by 1-acyl-sn-glycerol-3-phosphate acyltransferase alpha (AGPAT1)
4. Water + PA(i-24:0/i-16:0) => DG(i-24:0/i-16:0/0:0) + Phosphate; catalysed by Phosphatidate phosphatase LPIN1 (LPIN1)
5. DG(i-24:0/i-16:0/0:0) + Decanoyl-CoA => Coenzyme A + TG(i-24:0/i-16:0/10:0); catalysed by Diacylglycerol O-acyltransferase 1 (DGAT1)

Linked pathways:
Glycolysis via Dihydroxyacetone phosphate

Proteins:
Glycerol-3-phosphate acyltransferase 1, mitochondrial (GPAM, Q9HCL2); Glycerol-3-phosphate dehydrogenase [NAD(+)], cytoplasmic (GPD1, P21695); 1-acyl-sn-glycerol-3-phosphate acyltransferase alpha (AGPAT1, Q99943); Diacylglycerol O-acyltransferase 1 (DGAT1, O75907); Phosphatidate phosphatase LPIN1 (LPIN1, Q14693)

Metabolites:
Coenzyme A; DG(i-24:0/i-16:0/0:0); Decanoyl-CoA; Dihydroxyacetone phosphate; Glycerol 3-phosphate; Hydrogen Ion; Isohexadecanoyl-CoA; Isotetracosanoyl-CoA; LPA(i-24:0/0:0); NAD; NADH; PA(i-24:0/i-16:0); Phosphate; TG(i-24:0/i-16:0/10:0); Water

References:
PMID 18238778, PMID 21873652, PMID 16214399, PMID 8944226, PMID 24549054, PMID 7772607, PMID 14702039, PMID 17974005